# Citrate cycle (TCA cycle) - Bibersteinia trehalosi USDA-ARS-USMARC-192
KEGG pathway bto00020
Organism: Bibersteinia trehalosi USDA-ARS-USMARC-192 (Prokaryotes > Bacteria > other Gammaproteobacteria > Bibersteinia)
Genes are placed on KEGG's reference pathway by orthology. The organism may not use every step.
Class: Metabolism > Carbohydrate metabolism

Citrate cycle (TCA cycle, Krebs cycle) (module M00009, complete in this genome):
1. Acetyl-CoA + Oxaloacetate <=> Citrate. Citrate + CoA <=> Acetyl-CoA + H2O + Oxaloacetate (R00351, EC 2.3.3.1). Catalysed by citrate synthase: WQG_12830.
2. Citrate <=> Isocitrate. Citrate <=> cis-Aconitate + H2O (R01325, EC 4.2.1.3). Catalysed by aconitate hydratase 2 / 2-methylisocitrate dehydratase: WQG_12840. Then: Isocitrate <=> cis-Aconitate + H2O (R01900, EC 4.2.1.3). Catalysed by aconitate hydratase 2 / 2-methylisocitrate dehydratase: WQG_12840. Alternatively: Citrate <=> Isocitrate (R01324, EC 4.2.1.3). Catalysed by aconitate hydratase 2 / 2-methylisocitrate dehydratase: WQG_12840.
3. Isocitrate => 2-Oxoglutarate. Isocitrate + NADP+ <=> Oxalosuccinate + NADPH + H+ (R01899, EC 1.1.1.42). Catalysed by isocitrate dehydrogenase: WQG_12850. Then: Oxalosuccinate <=> 2-Oxoglutarate + CO2 (R00268, EC 1.1.1.42). Catalysed by isocitrate dehydrogenase: WQG_12850. Alternatively: Isocitrate + NADP+ <=> 2-Oxoglutarate + CO2 + NADPH + H+ (R00267, EC 1.1.1.42). Catalysed by isocitrate dehydrogenase: WQG_12850.
4. 2-Oxoglutarate + Enzyme N6-(lipoyl)lysine => [Dihydrolipoyllysine-residue succinyltransferase] S-succinyldihydrolipoyllysine. 2-Oxoglutarate + Thiamin diphosphate <=> 3-Carboxy-1-hydroxypropyl-ThPP + CO2 (R00621, EC 1.2.4.2). Catalysed by 2-oxoglutarate dehydrogenase E1 component: WQG_13220. Then: 3-Carboxy-1-hydroxypropyl-ThPP + Enzyme N6-(lipoyl)lysine <=> [Dihydrolipoyllysine-residue succinyltransferase] S-succinyldihydrolipoyllysine + Thiamin diphosphate (R03316, EC 1.2.4.2). Catalysed by 2-oxoglutarate dehydrogenase E1 component: WQG_13220. Alternatively: 2-Oxoglutarate + Enzyme N6-(lipoyl)lysine <=> [Dihydrolipoyllysine-residue succinyltransferase] S-succinyldihydrolipoyllysine + CO2 (R01700, EC 1.2.4.2). Catalysed by 2-oxoglutarate dehydrogenase E1 component: WQG_13220.
5. [Dihydrolipoyllysine-residue succinyltransferase] S-succinyldihydrolipoyllysine <=> Succinyl-CoA + Enzyme N6-(dihydrolipoyl)lysine. Succinyl-CoA + Enzyme N6-(dihydrolipoyl)lysine <=> CoA + [Dihydrolipoyllysine-residue succinyltransferase] S-succinyldihydrolipoyllysine (R02570, EC 2.3.1.61). Catalysed by 2-oxoglutarate dehydrogenase E2 component (dihydrolipoamide succinyltransferase): WQG_13230.
6. Enzyme N6-(dihydrolipoyl)lysine <=> Enzyme N6-(lipoyl)lysine. Enzyme N6-(dihydrolipoyl)lysine + NAD+ <=> Enzyme N6-(lipoyl)lysine + NADH + H+ (R07618, EC 1.8.1.4). Catalysed by dihydrolipoyl dehydrogenase: WQG_11360.
7. Succinyl-CoA <=> Succinate. ATP + Succinate + CoA <=> ADP + Orthophosphate + Succinyl-CoA (R00405, EC 6.2.1.5). Catalysed by succinyl-CoA synthetase alpha subunit: WQG_6090; succinyl-CoA synthetase beta subunit: WQG_6080.
8. Succinate <=> Fumarate. Quinone + Succinate <=> Hydroquinone + Fumarate (R02164, EC 1.3.5.1). Catalysed by succinate dehydrogenase flavoprotein subunit: WQG_3450; succinate dehydrogenase iron-sulfur subunit: WQG_3440; succinate dehydrogenase subunit C: WQG_3430; succinate dehydrogenase subunit D: WQG_3420.
9. Fumarate <=> (S)-Malate. (S)-Malate <=> Fumarate + H2O (R01082, EC 4.2.1.2). Catalysed by fumarate hydratase, class II: WQG_21620.
10. (S)-Malate <=> Oxaloacetate. (S)-Malate + NAD+ <=> Oxaloacetate + NADH + H+ (R00342, EC 1.1.1.37). Catalysed by malate dehydrogenase: WQG_6720.

Pyruvate oxidation, pyruvate => acetyl-CoA (module M00307, complete in this genome):
1. Pyruvate + Thiamin diphosphate => 2-(alpha-Hydroxyethyl)thiamine diphosphate. Pyruvate + Thiamin diphosphate <=> 2-(alpha-Hydroxyethyl)thiamine diphosphate + CO2 (R00014, EC 1.2.4.1). Catalysed by pyruvate dehydrogenase E1 component: WQG_11380.
2. 2-(alpha-Hydroxyethyl)thiamine diphosphate + Enzyme N6-(lipoyl)lysine <=> [Dihydrolipoyllysine-residue acetyltransferase] S-acetyldihydrolipoyllysine + Thiamin diphosphate (R03270, EC 1.2.4.1). Catalysed by pyruvate dehydrogenase E1 component: WQG_11380.
3. [Dihydrolipoyllysine-residue acetyltransferase] S-acetyldihydrolipoyllysine <=> Acetyl-CoA + Enzyme N6-(dihydrolipoyl)lysine. Acetyl-CoA + Enzyme N6-(dihydrolipoyl)lysine <=> CoA + [Dihydrolipoyllysine-residue acetyltransferase] S-acetyldihydrolipoyllysine (R02569, EC 2.3.1.12). Catalysed by pyruvate dehydrogenase E2 component (dihydrolipoyllysine-residue acetyltransferase): WQG_11370.
  Alternative to steps 1-3: Pyruvate => Acetyl-CoA. Pyruvate + CoA + NAD+ <=> Acetyl-CoA + CO2 + NADH + H+ (R00209, EC 1.2.1.104). Catalysed by pyruvate dehydrogenase E1 component: WQG_11380; dihydrolipoyl dehydrogenase: WQG_11360; pyruvate dehydrogenase E2 component (dihydrolipoyllysine-residue acetyltransferase): WQG_11370.
4. Enzyme N6-(dihydrolipoyl)lysine <=> Enzyme N6-(lipoyl)lysine. Reaction R07618 (WQG_11360), as in step 6 of module M00009.

Further reactions:
  Oxaloacetate => Phosphoenolpyruvate. ATP + Oxaloacetate <=> ADP + Phosphoenolpyruvate + CO2 (R00341, EC 4.1.1.49). Catalysed by phosphoenolpyruvate carboxykinase (ATP): WQG_11400.

Modules complete in this genome:
  Citrate cycle, first carbon oxidation, oxaloacetate => 2-oxoglutarate (M00010)
  Citrate cycle, second carbon oxidation, 2-oxoglutarate => oxaloacetate (M00011)
  Gluconeogenesis, oxaloacetate => fructose-6P (M00003)
  Citrate cycle (TCA cycle, Krebs cycle) (M00009)
  Pyruvate oxidation, pyruvate => acetyl-CoA (M00307)
